Sulfur metabolism in Pan paniscus
Subsystem of Path2Models BMID000000142379, a genome-scale metabolic model of Pan paniscus. It holds 7 reactions and 7 genes.
The model assigns no subsystems; reactions are grouped by the KEGG pathway of their KEGG reaction, so a group may be only a fragment of its pathway. Arrows are two-way because the pipeline did not curate directions.

1. ATP:adenylylsulfate 3'-phosphotransferase, EC 2.7.1.25
   H(+) + 3'-phosphoadenosine-5'-phosphosulfate + ADP <=> adenosine 5'-phosphosulfate + ATP  (intracellular)
   Genes: PAPSS2 or PAPSS1 or BPNT2 or BPNT1
   KEGG R00509

2. ATP:sulfate adenylyltransferase, EC 2.7.7.4
   H(+) + ATP + sulfate <=> diphosphate(3-) + adenosine 5'-phosphosulfate  (intracellular)
   Genes: PAPSS2 or PAPSS1
   KEGG R00529

3. 3'-Phospho-5'-adenylyl sulfate 3'-phosphohydrolase, EC 3.1.3.7
   H2O + 3'-phosphoadenosine-5'-phosphosulfate <=> adenosine 5'-phosphosulfate + phosphate  (intracellular)
   Genes: BPNT2 or BPNT1 or PAPSS2 or PAPSS1
   KEGG R00508

4. ADP:sulfate adenylyltransferase, EC 2.7.7.5
   H(+) + sulfate + ADP <=> adenosine 5'-phosphosulfate + phosphate  (intracellular)
   Genes: PAPSS2 or PAPSS1
   KEGG R00530

5. Adenylylsulfate sulfohydrolase, EC 3.6.2.1
   H2O + adenosine 5'-phosphosulfate <=> 2 H(+) + AMP + sulfate  (intracellular)
   Genes: PAPSS2 or PAPSS1
   KEGG R00531

6. 3'-phosphoadenylyl-sulfate sulfohydrolase, EC 2.8.2.-, 3.6.1.9, 3.6.2.2
   H2O + 3'-phosphoadenosine-5'-phosphosulfate <=> 2 H(+) + adenosine 3',5'-bisphosphate + sulfate  (intracellular)
   Genes: ENPP3 or ENPP1
   KEGG R00507

7. Sulfite:oxygen oxidoreductase, EC 1.8.3.1
   H2O + dioxygen + HSO(3)(-) <=> H(+) + hydrogen peroxide + sulfate  (intracellular)
   Genes: SUOX
   KEGG R00533

Genes: PAPSS2, PAPSS1, BPNT2, BPNT1, ENPP3, ENPP1, SUOX